Organism: Bos taurus
Category: Metabolite Pathway / Metabolic
Propagated by homology from SMP0037070

Reactions among these elements
1. Dihydroxyacetone phosphate + NADH => Glycerol 3-phosphate + NAD; catalyst: Glycerol-3-phosphate dehydrogenase [NAD(+)], cytoplasmic (GPD1)
2. Nervonoyl-CoA + Glycerol 3-phosphate => Coenzyme A + LysoPA(24:1(15Z)/0:0); catalyst: Glycerol-3-phosphate acyltransferase (GNPAT)
3. LysoPA(24:1(15Z)/0:0) + Myristoleoyl-CoA => Coenzyme A + PA(24:1(15Z)/14:1(9Z)); catalyst: 1-Acyl-sn-glycerol-3-phosphate acyltransferase
4. PA(24:1(15Z)/14:1(9Z)) + Water => DG(24:1(15Z)/14:1(9Z)/0:0) + Phosphate; catalyst: Phosphatidate phosphatase
5. DG(24:1(15Z)/14:1(9Z)/0:0) + Dihomo-γ-Linolenoyl-CoA => TG(24:1(15Z)/14:1(9Z)/20:3(8Z,11Z,14Z)) + Coenzyme A; catalyst: Diacylglycerol O-acyltransferase

Proteins
Glycerol-3-phosphate dehydrogenase [NAD(+)], cytoplasmic (GPD1, Q5EA88)

Metabolites
Coenzyme A; DG(24:1(15Z)/14:1(9Z)/0:0); Dihomo-γ-Linolenoyl-CoA; Dihydroxyacetone phosphate; Glycerol 3-phosphate; Hydrogen Ion; LysoPA(24:1(15Z)/0:0); Myristoleoyl-CoA; NAD; NADH; Nervonoyl-CoA; PA(24:1(15Z)/14:1(9Z)); Phosphate; TG(24:1(15Z)/14:1(9Z)/20:3(8Z,11Z,14Z)); Water

Description
A triglyceride (TG, triacylglycerol, TAG, or triacylglyceride) is an ester derived from glycerol and three fatty acids. Triglycerides are the main constituents of body fat in humans and other animals, as well as vegetable fat. They are also present in the blood to enable the bidirectional transference of adipose fat and blood glucose from the liver, and are a major component of human skin oils. (Wikipedia) De novo biosynthesis of triglycerides is also known as the phosphatidic acid pathway, and it is mainly associated with the liver and adipose tissue. All membrane-localized enzymes are coloured dark green in the image. First, dihydroxyacetone phosphate (or glycerone phosphate) from glycolysis is used by the cytosolic enzyme glycerol-3-phosphate dehydrogenase [NAD(+)] to synthesize sn-glycerol 3-phosphate. Second, the mitochondrial outer membrane enzyme glycerol-3-phosphate acyltransferase esterifies an acyl-group to the sn-1 position of sn-glycerol 3-phosphate to form 1-acyl-sn-glycerol 3-phosphate (lysophosphatidic acid or LPA). The next three steps are localized to the endoplasmic reticulum membrane. The enzyme 1-acyl-sn-glycerol-3-phosphate acyltransferase converts LPA into phosphatidic acid (1,2-diacyl-sn-glycerol 3-phosphate) by esterifying an acyl-group to the sn-2 position of the glycerol backbone. Next, magnesium-dependent phosphatidate phosphatase catalyzes the conversion of phosphatidic acid into diacylglycerol. Last, the enzyme diacylglycerol O-acyltransferase synthesizes triacylglycerol from diacylglycerol and a fatty acyl-CoA.

References
PMID 16305752, PMID 16276094, PMID 11860120, PMID 19393038, PMID 11827942, PMID 12077321

Pathway: De Novo Triacylglycerol Biosynthesis TG(24:1(15Z)/14:1(9Z)/20:3(8Z,11Z,14Z)) (SMP0161952)